A KEGG organism pathway
Organism: Escherichia sp. F1 (Prokaryotes > Bacteria > Enterobacteria > Escherichia)
Derived from the reference map by orthology, which does not show that the pathway is active here.
Only part of this genome's gene assignments is listed here.

## Reactions
  dTDP-glucose => dTDP-4-oxo-6-deoxy-D-glucose. dTDP-glucose <=> dTDP-4-oxo-6-deoxy-D-glucose + H2O (R06513, EC 4.2.1.46). Catalysed by dTDP-glucose 4,6-dehydratase: rffG (ACK8NJ_23360).

This pathway is Acarbose and validamycin biosynthesis - Escherichia sp. F1.
KEGG pathway esf00525
Class: Metabolism > Biosynthesis of other secondary metabolites
